Lysine biosynthesis in an organism or community that the file does not name
Subsystem of SRR9220127.asm1 (Gibbons-Lab/2021_microbiome_course_data), a genome-scale metabolic model of an organism or community that the file does not name. It holds 7 reactions and 5 genes.
The model file names no subsystems; reactions are grouped by the subsystem or pathway that their identifiers have in BiGG, VMH, KEGG or MetaCyc, so a group may be only a fragment of its pathway.

1. Dihydrodipicolinate reductase (NADH) reversible, EC 1.3.1.26
   2,3-Dihydrodipicolinate + H+ + NADH => NAD+ + 2,3,4,5-Tetrahydrodipicolinate  (cytosol)
   Genes: k141_137_106
   MetaNetX MNXR134417

2. L-2,3,4,5-tetrahydrodipicolinate N2-acetyltransferase, EC 2.3.1.-, 2.3.1.89
   Acetyl-CoA + H2O + 2,3,4,5-Tetrahydrodipicolinate <=> CoA + N-Acetyl-L-2-amino-6-oxopimelate  (cytosol)
   Genes: k141_472_97
   Rhea 13085, 13086; KEGG R04364; MetaNetX MNXR95864

3. E N-acetyl-L,L-diaminopimelate aminotransferase, EC 2.6.1.-
   L-Glutamate + N-Acetyl-L-2-amino-6-oxopimelate <=> 2-Oxoglutarate + N6-Acetyl-LL-2,6-diaminoheptanedioate  (cytosol)
   Genes: k141_264_125
   Rhea 25315, 25316; KEGG R04467; MetaNetX MNXR95434

4. AACT
   Acetyl-CoA + 2-Oxoglutarate + H2O + 2 H+ <=> CoA + 2 Hydroxybutane 1 2 4 tricarboxylate C7H7O7  (cytosol)
   Genes: k141_885_6

5. HCITI
   2 Hydroxybutane 1 2 4 tricarboxylate C7H7O7 <=> Homoisocitrate C7H7O7  (cytosol)

6. HICITD
   Homoisocitrate C7H7O7 + NAD+ <=> 2 Oxoadipate + CO2 + 3 H+ + NADH  (cytosol)
   Genes: k141_885_6

7. N-acetyl-L,L-diaminopimelate deacetylase, EC 3.5.1.47
   H2O + N6-Acetyl-LL-2,6-diaminoheptanedioate <=> LL-2,6-Diaminoheptanedioate + Acetate  (cytosol)
   Genes: k141_445_11
   Rhea 20405, 20406; KEGG R02733; MetaNetX MNXR97140

Genes: k141_885_6, k141_264_125, k141_445_11, k141_137_106, k141_472_97